Pyruvate Alanine Serine Interconversions in Shewanella amazonensis SB2B
Subsystem of Shewanella_amazonensis_SB2B_SEED_model (yw595/SEED), a genome-scale metabolic model of Shewanella amazonensis SB2B. It holds 5 reactions and 5 genes.

- H2O + NAD + L-Alanine <=> NADH + NH3 + Pyruvate + H+ in the cytosol. L-Alanine:NAD+ oxidoreductase (deaminating) (EC 1.4.1.1), encoded by peg.1831.
- L-Alanine + 3-Oxopropanoate <=> Pyruvate + beta-Alanine in the cytosol. L-Alanine:3-oxopropanoate aminotransferase (EC 2.6.1.18), encoded by (peg.2728) or (peg.2735).
- L-Alanine + 3-Oxo-2-methylpropanoate <=> Pyruvate + L-3-Amino-isobutyrate in the cytosol. L-Alanine:3-oxopropanoate aminotransferase (EC 2.6.1.18), encoded by (peg.2728) or (peg.2735).
- L-Alanine + Glyoxalate <=> Pyruvate + Glycine in the cytosol. L-Alanine:glyoxylate aminotransferase (EC 2.6.1.44), encoded by peg.3386.
- L-Serine => NH3 + Pyruvate in the cytosol. L-serine ammonia-lyase (EC 4.3.1.15), encoded by peg.2857.

Genes: peg.1831, peg.2728, peg.2735, peg.2857, peg.3386